One subsystem of Model Exported from COBRA Toolbox (emilpaulitz/PCM), a genome-scale metabolic model of Arabidopsis thaliana: 5 reactions and 11 genes.

reaction | equation | compartment | EC | gene rule | PMID
Phosphoglucomutase | beta-D-glucose 6-phosphate <-> Glucose 1-phosphate | chloroplast | 5.4.2.2 | T459_09238 or lcl_AYRZ02000001.1_prot_PHT94329.1_2211 or lcl_AYRZ02000001.1_prot_PHT95135.1_3017 | -
G1P adenylyltransferase | Adenosine 5-triphosphate + H+, proton + Glucose 1-phosphate -> Diphosphate, Pyrophosphate + ADP-Glucose | chloroplast | 2.7.7.27 | (APS2 and APL2) or (APS2 and APL4) or (APS2 and APL3) or (APS2 and APL1) or (APL2 and (lcl_AYRZ02000007.1_prot_PHT76914.1_1839 or lcl_AYRZ02000009.1_prot_PHT72937.1_1374)) or (APL4 and (lcl_AYRZ02000007.1_prot_PHT76914.1_1839 or lcl_AYRZ02000009.1_prot_PHT72937.1_1374)) or (APL3 and (lcl_AYRZ02000007.1_prot_PHT76914.1_1839 or lcl_AYRZ02000009.1_prot_PHT72937.1_1374)) or (APL1 and (lcl_AYRZ02000007.1_prot_PHT76914.1_1839 or lcl_AYRZ02000009.1_prot_PHT72937.1_1374)) | -
starch synthase | H2O, water + ADP-Glucose -> Adenosine 5-diphosphate + H+, proton + Starch, X+1 glucose units | chloroplast | 2.4.1.21 | T459_06992 | -
starch synthase | ADP-Glucose + Starch, X+1 glucose units -> Adenosine 5-diphosphate + H+, proton + Starch, X+2 glucose units | chloroplast | 2.4.1.21 | T459_06992 | -
starch synthase | ADP-Glucose + Starch, X+2 glucose units -> Adenosine 5-diphosphate + H+, proton + Starch, X+3 glucose units | chloroplast | 2.4.1.21 | T459_06992 | -

Subsystem: starch synthesis